Nitrogen metabolism in Escherichia coli B171
Subsystem of AGORA2 Escherichia coli B171, a genome-scale metabolic model of Escherichia coli B171, version 2.01. It holds 8 reactions and 7 genes.

1. carbamate hydro-lyase (CBMTHL), EC 4.2.1.104
   Cyanate + H2O → Carbamate  (cytosol)
   Genes: WP_000616241.1 or ECB171_RS10500

2. carbamate hydro-lyase (CBMTHL2), EC 4.2.1.104
   Carbamate + 2 H+ ⇌ CO2 + Ammonium  (cytosol)
   Genes: WP_000616241.1 or ECB171_RS10500

3. Cyanate C-N-lyase (CYNTCNL)
   Cyanate + H+ + Bicarbonate ⇌ Carbamate + CO2  (cytosol)
   Genes: ECB171_RS10500 or WP_000616241.1

4. NADH:hydroxylamine oxidoreductase (HAMNOR)
   H2O + NAD+ + Ammonium ⇌ 2 H+ + Hydroxylamine + NADH  (cytosol)
   Genes: ECB171_RS13865 or WP_000458817.1

5. nitric oxide dioxygenase (NODOx), EC 1.14.12.17
   NADH + 2 Nitric oxide + 2 O2 → H+ + NAD+ + 2 Nitrate  (cytosol)
   Genes: ECB171_RS09615

6. nitrate reductase NADPH (NTRARy), EC 1.7.1.3
   H+ + NADPH + Nitrate → H2O + NADP+ + Nitrite  (cytosol)
   Genes: ECB171_RS26045

7. nitric oxide dioxygenase (NODOy), EC 1.14.12.17
   NADPH + 2 Nitric oxide + 2 O2 → H+ + NADP+ + 2 Nitrate  (cytosol)
   Genes: ECB171_RS09615

8. Ureidoglycolate hydrolase (UGLYCH), EC 3.5.3.19
   H2O + 2 H+ + (-)-Ureidoglycolate → CO2 + glyoxylate + 2 Ammonium  (cytosol)
   Genes: ECB171_RS21945